Inorganic Ion Transport and Metabolism in an organism or community that the file does not name
Subsystem of lane122s000601_bin.8.s (franciscozorrilla/soil_auxo), a genome-scale metabolic model of an organism or community that the file does not name. It holds 8 reactions and 5 genes.
The model file names no subsystems; reactions are grouped by the subsystem or pathway that their identifiers have in BiGG, VMH, KEGG or MetaCyc, so a group may be only a fragment of its pathway.

1. Ferroxidase (FEROpp), EC 1.16.3.1
   4 Fe2+ + 4 H+ + O2 → 4 Iron (Fe3+) + 2 H2O  (periplasm)
   Rhea 11148, 11149; KEGG R00078; MetaNetX MNXR99561

2. Hydrogen sulfide oxidation (H2SO)
   Hydrogen sulfide + 2 O2 → 2 H+ + Sulfate  (cytosol)
   Genes: none (spontaneous)
   MetaNetX MNXR100493

3. Potassium transport out via proton antiport (periplasm) (Kt3pp)
   H+ [periplasm] + Potassium [cytosol] → H+ [cytosol] + Potassium [periplasm]
   Genes: NODE_207_length_1890_cov_0_806950_3
   Rhea 29467, 29468; MetaNetX MNXR100939

4. Manganese Mn2 transport via ABC system periplasm (MNabc_1), EC 3.6.3.35
   ATP [cytosol] + H2O [cytosol] + Manganese [periplasm] → ADP [cytosol] + H+ [cytosol] + Manganese [cytosol] + Phosphate [cytosol]
   Genes: NODE_103_length_2836_cov_1_644074_3 and NODE_103_length_2836_cov_1_644074_4
   Rhea 17365, 17366; MetaNetX MNXR101680

5. Ammonia reversible transport (periplasm) (NH4tpp)
   Ammonium [periplasm] ⇌ Ammonium [cytosol]
   Genes: none (spontaneous)
   Rhea 28747, 28748; MetaNetX MNXR101950

6. O2 transport via diffusion (periplasm) (O2tpp)
   O2 [periplasm] ⇌ O2 [cytosol]
   Genes: none (spontaneous)
   MetaNetX MNXR102090

7. Phosphate reversible transport via symport (periplasm) (PIt2rpp)
   H+ [periplasm] + Phosphate [periplasm] → H+ [cytosol] + Phosphate [cytosol]
   Genes: NODE_20_length_5065_cov_0_865477_2
   Rhea 29939, 29940; MetaNetX MNXR102872

8. Zinc (Zn+2) transport via ABC system (periplasm) (ZNabcpp), EC 3.6.3.5
   ATP [cytosol] + H2O [cytosol] + Zinc [periplasm] → ADP [cytosol] + H+ [cytosol] + Phosphate [cytosol] + Zinc [cytosol]
   Genes: NODE_127_length_2498_cov_1_401487_2 or (NODE_103_length_2836_cov_1_644074_3 and NODE_103_length_2836_cov_1_644074_4)
   Rhea 29795, 29796; MetaNetX MNXR105281

Genes: NODE_207_length_1890_cov_0_806950_3, NODE_103_length_2836_cov_1_644074_3, NODE_103_length_2836_cov_1_644074_4, NODE_20_length_5065_cov_0_865477_2, NODE_127_length_2498_cov_1_401487_2